Benzoxazinoid biosynthesis in Synechococcus sp. (strain JA-3-3Ab)
Subsystem of Path2Models BMID000000140796, a genome-scale metabolic model of Synechococcus sp. (strain JA-3-3Ab). It holds 1 reaction and 5 genes.
The model assigns no subsystems; reactions are grouped by the KEGG pathway of their KEGG reaction, so a group may be only a fragment of its pathway. Arrows are two-way because the pipeline did not curate directions.

1. (1S,2R)-1-C-(indol-3-yl)glycerol 3-phosphate D-glyceraldehyde-3-phosphate-lyase (MNXR5141_i), EC 4.1.2.8, 4.2.1.20
   indole + D-glyceraldehyde 3-phosphate <=> (1S,2R)-1-C-(indol-3-yl)glycerol 3-phosphate(2-)  (intracellular)
   Genes: CYA_0223 or CYA_1290 or MetaCyc_GHFX_221_MONOMER or MetaCyc_GHFX_336_MONOMER or MetaCyc_GHFX_1282_MONOMER
   KEGG R02340